One subsystem of Path2Models BMID000000140402, a genome-scale metabolic model of Clostridium sticklandii (strain ATCC 12662 / DSM 519 / JCM 1433 / NCIB 10654): 9 reactions and 5 genes.
The model assigns no subsystems; reactions are grouped by the KEGG pathway of their KEGG reaction, so a group may be only a fragment of its pathway. Arrows are two-way because the pipeline did not curate directions.

1. Biotinyl-5'-AMP:apo-[carboxylase] ligase (AMP-forming), EC 6.3.4.10, 6.3.4.11, 6.3.4.15, 6.3.4.9
   H(+) + AMP + Holo-[carboxylase] <=> biotinyl-5'-AMP + Apo-[carboxylase]  (intracellular)
   Genes: CLOST_0946
   KEGG R05145

2. biotin:CoA ligase (AMP-forming), EC 6.2.1.11, 6.3.4.10, 6.3.4.11, 6.3.4.15, 6.3.4.9
   H(+) + ATP + biotin <=> diphosphate(3-) + biotinyl-5'-AMP  (intracellular)
   Genes: CLOST_0946
   KEGG R01074

3. dethiobiotin:sulfur sulfurtransferase, EC 2.8.1.6
   2 H(+) + dethiobiotin(1-) + 2 S-adenosyl-L-methionine + 2 e(-) + a sulfur acceptor <=> biotin + 2 5'-deoxyadenosine + 2 L-methionine zwitterion  (intracellular)
   Genes: CLOST_0847
   KEGG R01078

4. 3-hydroxyglutaryl-[acp]-methyl-ester:NADP+ oxidoreductase, EC 1.1.1.100
   H(+) + NADPH + 3-Ketoglutaryl-[acp] methyl ester <=> NADP(+) + 3-Hydroxyglutaryl-[acp] methyl ester  (intracellular)
   Genes: CLOST_0898
   KEGG R10116

5. 3-hydroxyglutaryl-[acp]-methyl-ester hydro-lyase, EC 4.2.1.59
   H2O + Enoylglutaryl-[acp] methyl ester <=> 3-Hydroxyglutaryl-[acp] methyl ester  (intracellular)
   Genes: CLOST_0900
   KEGG R10117

6. 3-hydroxypimeloyl-[acp]-methyl-ester:NADP+ oxidoreductase, EC 1.1.1.100
   H(+) + NADPH + 3-Ketopimeloyl-[acp] methyl ester <=> NADP(+) + 3-Hydroxypimeloyl-[acp] methyl ester  (intracellular)
   Genes: CLOST_0898
   KEGG R10120

7. 3-hydroxypimeloyl-[acp]-methyl-ester hydro-lyase, EC 4.2.1.59
   H2O + Enoylpimeloyl-[acp] methyl ester <=> 3-Hydroxypimeloyl-[acp] methyl ester  (intracellular)
   Genes: CLOST_0900
   KEGG R10121

8. glutaryl-[acp]-methyl-ester:malonyl-[acyl-carrier protein] C-acyltransferase (decarboxylating), EC 2.3.1.179, 2.3.1.41
   CO(2) + holo-[acyl-carrier protein] + 3-Ketopimeloyl-[acp] methyl ester <=> carboxyacetyl-[acyl-carrier protein] + Glutaryl-[acp] methyl ester  (intracellular)
   Genes: CLOST_0899
   KEGG R10119

9. malonyl-[acyl-carrier protein]-methyl-ester:malonyl-[acyl-carrier protein] C-acyltransferase, EC 2.3.1.179, 2.3.1.41
   CO(2) + holo-[acyl-carrier protein] + 3-Ketoglutaryl-[acp] methyl ester <=> carboxyacetyl-[acyl-carrier protein] + Malonyl-[acp] methyl ester  (intracellular)
   Genes: CLOST_0899
   KEGG R10115

Subsystem: Biotin metabolism